A KEGG organism pathway
Organism: Gloeophyllum trabeum (Eukaryotes > Fungi > Basidiomycetes > Agaricomycetes) (part 6 of 10)
Projected from a reference pathway through KEGG orthologs, so not all of it need apply to this organism.

Further reactions
OPC8-CoA <=> trans-2-Enoyl-OPC8-CoA. OPC8-CoA + FAD <=> trans-2-Enoyl-OPC8-CoA + FADH2 (R07888, EC 1.3.3.6). Catalysed by acyl-CoA oxidase: GLOTRDRAFT_39102, GLOTRDRAFT_76220.
3-Oxo-OPC8-CoA <=> OPC6-CoA. OPC6-CoA + Acetyl-CoA <=> CoA + 3-Oxo-OPC8-CoA (R07891, EC 2.3.1.16). Catalysed by acetyl-CoA acyltransferase 1: GLOTRDRAFT_102492, GLOTRDRAFT_108985, GLOTRDRAFT_115882.
OPC6-CoA <=> trans-2-Enoyl-OPC6-CoA. OPC6-CoA + FAD <=> trans-2-Enoyl-OPC6-CoA + FADH2 (R07892, EC 1.3.3.6). Catalysed by acyl-CoA oxidase: GLOTRDRAFT_39102, GLOTRDRAFT_76220.
3-Oxo-OPC6-CoA <=> OPC4-CoA. OPC4-CoA + Acetyl-CoA <=> CoA + 3-Oxo-OPC6-CoA (R07895, EC 2.3.1.16). Catalysed by acetyl-CoA acyltransferase 1: GLOTRDRAFT_102492, GLOTRDRAFT_108985, GLOTRDRAFT_115882.
OPC4-CoA <=> trans-2-Enoyl-OPC4-CoA. OPC4-CoA + FAD <=> trans-2-Enoyl-OPC4-CoA + FADH2 (R07896, EC 1.3.3.6). Catalysed by acyl-CoA oxidase: GLOTRDRAFT_39102, GLOTRDRAFT_76220.
3-Oxo-OPC4-CoA <=> (+)-7-Isojasmonic acid CoA. (+)-7-Isojasmonic acid CoA + Acetyl-CoA <=> CoA + 3-Oxo-OPC4-CoA (R07899, EC 2.3.1.16). Catalysed by acetyl-CoA acyltransferase 1: GLOTRDRAFT_102492, GLOTRDRAFT_108985, GLOTRDRAFT_115882.
L-Phenylalanine <=> trans-Cinnamate. L-Phenylalanine <=> trans-Cinnamate + Ammonia (R00697, EC 4.3.1.24). Catalysed by phenylalanine ammonia-lyase: GLOTRDRAFT_42132.
4-Coumarate <=> p-Coumaroyl-CoA. ATP + 4-Coumarate + CoA <=> AMP + Diphosphate + p-Coumaroyl-CoA (R01616, EC 6.2.1.12). Catalysed by 4-coumarate--CoA ligase: GLOTRDRAFT_108974, GLOTRDRAFT_66060.
Pyruvate <=> Oxaloacetate. ATP + Pyruvate + HCO3- <=> ADP + Orthophosphate + Oxaloacetate (R00344, EC 6.4.1.1). Catalysed by pyruvate carboxylase: GLOTRDRAFT_75067.
Citrate <=> Acetyl-CoA. ATP + Citrate + CoA <=> ADP + Orthophosphate + Acetyl-CoA + Oxaloacetate (R00352, EC 2.3.3.8). Catalysed by ATP citrate (pro-S)-lyase: GLOTRDRAFT_63118.
2-Oxoglutarate <=> L-Glutamate. L-Glutamate + NADP+ + H2O <=> 2-Oxoglutarate + Ammonia + NADPH + H+ (R00248, EC 1.4.1.4). Catalysed by glutamate dehydrogenase (NADP+): GLOTRDRAFT_110753.
D-Erythrose 4-phosphate + Glycerone phosphate <=> Sedoheptulose 1,7-bisphosphate. Sedoheptulose 1,7-bisphosphate <=> Glycerone phosphate + D-Erythrose 4-phosphate (R01829, EC 4.1.2.13). Catalysed by fructose-bisphosphate aldolase, class I: GLOTRDRAFT_117013, GLOTRDRAFT_129944; fructose-bisphosphate aldolase, class II: GLOTRDRAFT_64962, GLOTRDRAFT_82465.
Dolichyl phosphate D-mannose + [Protein]-L-serine <=> (Man)1 (Ser/Thr)1. Dolichyl phosphate D-mannose + [Protein]-L-serine <=> Dolichyl phosphate + G13027 (R07620, EC 2.4.1.109). Catalysed by dolichyl-phosphate-mannose-protein mannosyltransferase: GLOTRDRAFT_115623, GLOTRDRAFT_36960, GLOTRDRAFT_71461.
5-Oxopentanoate <=> Glutarate. 5-Oxopentanoate + NAD+ + H2O <=> Glutarate + NADH + H+ (R02401, EC 1.2.1.20). Catalysed by succinate-semialdehyde dehydrogenase / glutarate-semialdehyde dehydrogenase: GLOTRDRAFT_98187.
L-Glutamate <=> L-Glutamyl-tRNA(Glu). tRNA(Glu) + L-Glutamate + ATP <=> L-Glutamyl-tRNA(Glu) + Diphosphate + AMP (R05578, EC 6.1.1.17). Catalysed by glutamyl-tRNA synthetase: GLOTRDRAFT_109369, GLOTRDRAFT_56331.
3-Ketoglutaryl-[acp] methyl ester <=> 3-Hydroxyglutaryl-[acp] methyl ester. 3-Ketoglutaryl-[acp] methyl ester + NADPH + H+ <=> 3-Hydroxyglutaryl-[acp] methyl ester + NADP+ (R10116, EC 1.1.1.100). Catalysed by 3-oxoacyl-[acyl-carrier protein] reductase: GLOTRDRAFT_117291, GLOTRDRAFT_54115, GLOTRDRAFT_81499.
3-Ketopimeloyl-[acp] methyl ester <=> 3-Hydroxypimeloyl-[acp] methyl ester. 3-Ketopimeloyl-[acp] methyl ester + NADPH + H+ <=> 3-Hydroxypimeloyl-[acp] methyl ester + NADP+ (R10120, EC 1.1.1.100). Catalysed by 3-oxoacyl-[acyl-carrier protein] reductase: GLOTRDRAFT_117291, GLOTRDRAFT_54115, GLOTRDRAFT_81499.
Uridine <=> alpha-D-Ribose 1-phosphate. Uridine + Orthophosphate <=> Uracil + alpha-D-Ribose 1-phosphate (R01876, EC 2.4.2.3). Catalysed by uridine phosphorylase: GLOTRDRAFT_32797.
Xylitol <=> D-Xylulose. Xylitol + NAD+ <=> D-Xylulose + NADH + H+ (R01896, EC 1.1.1.14, 1.1.1.9). Catalysed by L-iditol 2-dehydrogenase: GLOTRDRAFT_122914; D-xylulose reductase: GLOTRDRAFT_55488.
D-Xylulose <=> D-Xylulose 5-phosphate. ATP + D-Xylulose <=> ADP + D-Xylulose 5-phosphate (R01639, EC 2.7.1.17). Catalysed by xylulokinase: GLOTRDRAFT_139940, GLOTRDRAFT_75262.
(GlcNAc)4 (Man)3 (Asn)1 <=> (GlcNAc)5 (Man)3 (Asn)1. UDP-N-acetyl-D-glucosamine + G00015 <=> UDP + G00019 (R05986, EC 2.4.1.144). Catalysed by beta-1,4-mannosyl-glycoprotein beta-1,4-N-acetylglucosaminyltransferase: GLOTRDRAFT_115523.
5-Carboxy-2-pentenoyl-CoA <=> (3S)-3-Hydroxyadipyl-CoA. 5-Carboxy-2-pentenoyl-CoA + H2O <=> (3S)-3-Hydroxyadipyl-CoA (R06942, EC 4.2.1.17). Catalysed by enoyl-CoA hydratase: GLOTRDRAFT_38114.
(3S)-3-Hydroxyadipyl-CoA <=> 3-Oxoadipyl-CoA. (3S)-3-Hydroxyadipyl-CoA + NAD+ <=> 3-Oxoadipyl-CoA + NADH + H+ (R06941, EC 1.1.1.157). Catalysed by 3-hydroxybutyryl-CoA dehydrogenase: GLOTRDRAFT_76695.
Oxaloacetate + Propanoyl-CoA <=> 2-Methylcitrate. 2-Methylcitrate + CoA <=> Propanoyl-CoA + Oxaloacetate + H2O (R00931, EC 2.3.3.5). Catalysed by 2-methylcitrate synthase: GLOTRDRAFT_114800.
2-Methylcitrate <=> (Z)-But-2-ene-1,2,3-tricarboxylate. 2-Methylcitrate <=> (Z)-But-2-ene-1,2,3-tricarboxylate + H2O (R04424, EC 4.2.1.79). Catalysed by 2-methylcitrate dehydratase: GLOTRDRAFT_127646.
(2S,3R)-3-Hydroxybutane-1,2,3-tricarboxylate <=> Succinate. (2S,3R)-3-Hydroxybutane-1,2,3-tricarboxylate <=> Pyruvate + Succinate (R00409, EC 4.1.3.30). Catalysed by isocitrate/methylisocitrate lyase: GLOTRDRAFT_31405, GLOTRDRAFT_81608.
D-Fructose 6-phosphate <=> D-Mannose 6-phosphate. D-Mannose 6-phosphate <=> D-Fructose 6-phosphate (R00772, EC 5.3.1.8). Catalysed by mannose-6-phosphate isomerase: GLOTRDRAFT_121182, GLOTRDRAFT_71397.
Oxaloacetate <=> L-Aspartate. L-Aspartate + 2-Oxoglutarate <=> Oxaloacetate + L-Glutamate (R00355, EC 2.6.1.1). Catalysed by aspartate aminotransferase, cytoplasmic: GLOTRDRAFT_72380; aspartate aminotransferase, mitochondrial: GLOTRDRAFT_53242.
Pyruvate <=> L-Alanine. L-Alanine + 2-Oxoglutarate <=> Pyruvate + L-Glutamate (R00258, EC 2.6.1.2). Catalysed by alanine transaminase: GLOTRDRAFT_101389.
Acetate <=> Acetyl phosphate. ATP + Acetate <=> ADP + Acetyl phosphate (R00315, EC 2.7.2.1). Catalysed by acetate kinase: GLOTRDRAFT_130582.
Acetate <=> Acetyl-CoA. ATP + Acetate + CoA <=> AMP + Diphosphate + Acetyl-CoA (R00235, EC 6.2.1.1). Catalysed by acetyl-CoA synthetase: GLOTRDRAFT_101671.
2-Amino-3-carboxymuconate semialdehyde <=> 2-Aminomuconate semialdehyde. 2-Amino-3-carboxymuconate semialdehyde <=> 2-Aminomuconate semialdehyde + CO2 (R04323, EC 4.1.1.45). Catalysed by aminocarboxymuconate-semialdehyde decarboxylase: GLOTRDRAFT_70130.
2-Oxo-3-hydroxy-4-phosphobutanoate <=> O-Phospho-4-hydroxy-L-threonine. O-Phospho-4-hydroxy-L-threonine + 2-Oxoglutarate <=> 2-Oxo-3-hydroxy-4-phosphobutanoate + L-Glutamate (R05085, EC 2.6.1.52). Catalysed by phosphoserine aminotransferase: GLOTRDRAFT_72333.
Pyridoxine phosphate <=> Pyridoxal phosphate. Pyridoxine phosphate + Oxygen <=> Hydrogen peroxide + Pyridoxal phosphate (R00278, EC 1.4.3.5). Catalysed by pyridoxamine 5'-phosphate oxidase: GLOTRDRAFT_112738, GLOTRDRAFT_116906, GLOTRDRAFT_118485, GLOTRDRAFT_89680.
D-Galactonate <=> 2-Dehydro-3-deoxy-D-galactonate. D-Galactonate <=> 2-Dehydro-3-deoxy-D-galactonate + H2O (R03033, EC 4.2.1.6). Catalysed by galactonate dehydratase: GLOTRDRAFT_80530.
L-Tryptophan <=> Tryptamine. L-Tryptophan <=> Tryptamine + CO2 (R00685, EC 4.1.1.105, 4.1.1.28). Catalysed by aromatic-L-amino-acid/L-tryptophan decarboxylase: GLOTRDRAFT_76807.
2-trans,6-trans-Farnesal <=> Farnesoic acid. 2-trans,6-trans-Farnesal + NAD+ + H2O <=> Farnesoic acid + NADH + H+ (R08146, EC 1.2.1.3). Catalysed by aldehyde dehydrogenase (NAD+): GLOTRDRAFT_110937, GLOTRDRAFT_113711, GLOTRDRAFT_140721, GLOTRDRAFT_141115, GLOTRDRAFT_70580, GLOTRDRAFT_81351.
5,6-Dihydrouracil <=> 3-Ureidopropionate. 5,6-Dihydrouracil + H2O <=> 3-Ureidopropionate (R02269, EC 3.5.2.2). Catalysed by dihydropyrimidinase: GLOTRDRAFT_81046.
(R)-5,6-Dihydrothymine <=> (R)-3-Ureidoisobutyrate. (R)-5,6-Dihydrothymine + H2O <=> (R)-3-Ureidoisobutyrate (R03055, EC 3.5.2.2). Catalysed by dihydropyrimidinase: GLOTRDRAFT_81046.
L-Threonine <=> 2-Oxobutanoate. L-Threonine <=> 2-Oxobutanoate + Ammonia (R00996, EC 4.3.1.19). Catalysed by threonine dehydratase: GLOTRDRAFT_115245; L-serine/L-threonine ammonia-lyase: GLOTRDRAFT_35747.
(Gal)1 (GlcNAc)2 (S)1 <=> (Gal)1 (GlcNAc)1 (S)1. G13074 + H2O <=> G01391 + N-Acetyl-D-glucosamine (R07809, EC 3.2.1.52). Catalysed by hexosaminidase: GLOTRDRAFT_116582, GLOTRDRAFT_62158, GLOTRDRAFT_77583, GLOTRDRAFT_91195.
(Gal)1 (GlcNAc)2 (S)2 <=> (Gal)1 (GlcNAc)1 (S)1. G13073 + H2O <=> G01391 + N-Acetyl-D-glucosamine 6-sulfate (R07810, EC 3.2.1.52). Catalysed by hexosaminidase: GLOTRDRAFT_116582, GLOTRDRAFT_62158, GLOTRDRAFT_77583, GLOTRDRAFT_91195.
L-Cystathionine <=> L-Cysteine. L-Cystathionine + H2O <=> L-Cysteine + Ammonia + 2-Oxobutanoate (R01001, EC 4.4.1.1). Catalysed by cystathionine gamma-lyase: GLOTRDRAFT_141532.
L-Tyrosine <=> Tyramine. L-Tyrosine <=> Tyramine + CO2 (R00736, EC 4.1.1.28). Catalysed by aromatic-L-amino-acid/L-tryptophan decarboxylase: GLOTRDRAFT_76807.
Ammonia <=> L-Glutamine. ATP + L-Glutamate + Ammonia <=> ADP + Orthophosphate + L-Glutamine (R00253, EC 6.3.1.2). Catalysed by glutamine synthetase: GLOTRDRAFT_114139, GLOTRDRAFT_114745.
(2R)-3-Sulfolactate <=> 3-Sulfopyruvate. (2R)-3-Sulfolactate + NAD+ <=> 3-Sulfopyruvate + NADH + H+ (R07136, EC 1.1.1.37). Catalysed by malate dehydrogenase: GLOTRDRAFT_114362, GLOTRDRAFT_138589.
Homogentisate <=> 4-Maleylacetoacetate. Homogentisate + Oxygen <=> 4-Maleylacetoacetate (R02519, EC 1.13.11.5). Catalysed by homogentisate 1,2-dioxygenase: GLOTRDRAFT_77843.
8-Amino-7-(carboxyamino)nonanoate <=> Dethiobiotin. 8-Amino-7-(carboxyamino)nonanoate + ATP <=> Dethiobiotin + ADP + Orthophosphate (R12934, EC 6.3.3.3). Catalysed by bifunctional dethiobiotin synthetase / spermidine---8-amino-7-oxononanoate transaminase: GLOTRDRAFT_64423.
N-Acetyl-alpha-D-galactosamine 1-phosphate <=> UDP-N-acetyl-D-galactosamine. UTP + N-Acetyl-alpha-D-galactosamine 1-phosphate <=> Diphosphate + UDP-N-acetyl-D-galactosamine (R10183, EC 2.7.7.83). Catalysed by UDP-N-acetylglucosamine/UDP-N-acetylgalactosamine diphosphorylase: GLOTRDRAFT_32497.
1D-myo-Inositol 3-phosphate <=> myo-Inositol. 1D-myo-Inositol 3-phosphate + H2O <=> myo-Inositol + Orthophosphate (R01187, EC 3.1.3.25). Catalysed by myo-inositol-1(or 4)-monophosphatase: GLOTRDRAFT_101913.
Glycerone <=> Glycerone phosphate. ATP + Glycerone <=> ADP + Glycerone phosphate (R01011, EC 2.7.1.29). Catalysed by triose/dihydroxyacetone kinase / FAD-AMP lyase (cyclizing): GLOTRDRAFT_74971, GLOTRDRAFT_96970.
N4-Acetylaminobutanal <=> 4-Acetamidobutanoate. N4-Acetylaminobutanal + NAD+ + H2O <=> 4-Acetamidobutanoate + NADH + H+ (R05050, EC 1.2.1.3). Catalysed by aldehyde dehydrogenase (NAD+): GLOTRDRAFT_110937, GLOTRDRAFT_113711, GLOTRDRAFT_140721, GLOTRDRAFT_141115, GLOTRDRAFT_70580, GLOTRDRAFT_81351; aldehyde dehydrogenase family 7 member A1: GLOTRDRAFT_140831.
5-Hydroxy-L-tryptophan <=> Serotonin. 5-Hydroxy-L-tryptophan <=> Serotonin + CO2 (R02701, EC 4.1.1.28). Catalysed by aromatic-L-amino-acid/L-tryptophan decarboxylase: GLOTRDRAFT_76807.
(S)-Malate <=> Pyruvate + CO2. (S)-Malate + NADP+ <=> Pyruvate + CO2 + NADPH + H+ (R00216, EC 1.1.1.40). Catalysed by malate dehydrogenase (oxaloacetate-decarboxylating)(NADP+): GLOTRDRAFT_107823.
D-erythro-3-Methylmalate <=> 2-Oxobutanoate. 2-Oxobutanoate + CO2 + NADH + H+ <=> D-erythro-3-Methylmalate + NAD+ (R00994, EC 1.1.1.85). Catalysed by 3-isopropylmalate dehydrogenase: GLOTRDRAFT_54850.
[Lipoyl-carrier protein E2]-N6-octanoyl-L-lysine <=> Enzyme N6-(dihydrolipoyl)lysine. [Lipoyl-carrier protein E2]-N6-octanoyl-L-lysine + [Fe-S] cluster scaffold protein carrying a [4Fe-4S]2+ cluster + 2 S-Adenosyl-L-methionine + 2 Reduced [2Fe-2S] ferredoxin + 8 H+ <=> Enzyme N6-(dihydrolipoyl)lysine + [Fe-S] cluster scaffold protein + 2 Hydrogen sulfide + 4 Fe2+ + 2 L-Methionine + 2 5'-Deoxyadenosine + 2 Oxidized [2Fe-2S] ferredoxin (R12423, EC 2.8.1.8). Catalysed by lipoyl synthase: GLOTRDRAFT_30989.
2,5-Dioxopentanoate <=> 2-Oxoglutarate. 2,5-Dioxopentanoate + NADP+ + H2O <=> 2-Oxoglutarate + NADPH + H+ (R00264, EC 1.2.1.3). Catalysed by aldehyde dehydrogenase (NAD+): GLOTRDRAFT_110937, GLOTRDRAFT_113711, GLOTRDRAFT_140721, GLOTRDRAFT_141115, GLOTRDRAFT_70580, GLOTRDRAFT_81351.
5-(2-Hydroxyethyl)-4-methylthiazole <=> 4-Methyl-5-(2-phosphooxyethyl)thiazole. ATP + 5-(2-Hydroxyethyl)-4-methylthiazole <=> ADP + 4-Methyl-5-(2-phosphooxyethyl)thiazole (R04448, EC 2.7.1.50). Catalysed by thiamine-phosphate diphosphorylase / hydroxyethylthiazole kinase: GLOTRDRAFT_115373.
4-Amino-5-hydroxymethyl-2-methylpyrimidine <=> 4-Amino-2-methyl-5-(phosphooxymethyl)pyrimidine. ATP + 4-Amino-5-hydroxymethyl-2-methylpyrimidine <=> ADP + 4-Amino-2-methyl-5-(phosphooxymethyl)pyrimidine (R03471, EC 2.7.1.49). Catalysed by hydroxymethylpyrimidine/phosphomethylpyrimidine kinase / thiaminase: GLOTRDRAFT_82113.
4-Amino-5-hydroxymethyl-2-methylpyrimidine diphosphate + 4-Methyl-5-(2-phosphooxyethyl)thiazole <=> Thiamin monophosphate. 4-Amino-5-hydroxymethyl-2-methylpyrimidine diphosphate + 4-Methyl-5-(2-phosphooxyethyl)thiazole <=> Diphosphate + Thiamin monophosphate (R03223, EC 2.5.1.3). Catalysed by thiamine-phosphate diphosphorylase / hydroxyethylthiazole kinase: GLOTRDRAFT_115373.
Torulene <=> 4'-Apo-beta,psi-caroten-4'-al. Torulene + Oxygen <=> 4'-Apo-beta,psi-caroten-4'-al + 3-Methyl-2-butenal (R09782, EC 1.13.11.59). Catalysed by torulene dioxygenase: GLOTRDRAFT_123044.
Phenylpyruvate <=> L-Phenylalanine. L-Phenylalanine + 2-Oxoglutarate <=> Phenylpyruvate + L-Glutamate (R00694, EC 2.6.1.1, 2.6.1.5, 2.6.1.57, 2.6.1.9). Catalysed by histidinol-phosphate aminotransferase: GLOTRDRAFT_130934; aromatic amino acid aminotransferase I / 2-aminoadipate transaminase: GLOTRDRAFT_71756, GLOTRDRAFT_98301; aspartate aminotransferase, cytoplasmic: GLOTRDRAFT_72380; aspartate aminotransferase, mitochondrial: GLOTRDRAFT_53242.
L-Glutamate 5-semialdehyde <=> L-Glutamate. L-Glutamate 5-semialdehyde + NADP+ + H2O <=> L-Glutamate + NADPH + H+ (R13148, EC 1.2.1.88). Catalysed by 1-pyrroline-5-carboxylate dehydrogenase: GLOTRDRAFT_113780.
UDP-glucuronate <=> UDP-D-xylose. UDP-glucuronate <=> UDP-D-xylose + CO2 (R01384, EC 4.1.1.35). Catalysed by UDP-glucuronate decarboxylase: GLOTRDRAFT_109734.
myo-Inositol <=> D-Glucuronate. myo-Inositol + Oxygen <=> D-Glucuronate + H2O (R01184, EC 1.13.99.1). Catalysed by inositol oxygenase: GLOTRDRAFT_82048.
O-Acetyl-L-serine + Hydrogen sulfide <=> L-Cysteine. O-Acetyl-L-serine + Hydrogen sulfide <=> L-Cysteine + Acetate (R00897, EC 2.5.1.47). Catalysed by cysteine synthase: GLOTRDRAFT_73413, GLOTRDRAFT_73723; O-acetylhomoserine/O-acetylserine sulfhydrylase: GLOTRDRAFT_117303.
N-Acylsphingosine <=> Glucosylceramide. UDP-glucose + N-Acylsphingosine <=> UDP + Glucosylceramide (R01497, EC 2.4.1.80). Catalysed by ceramide glucosyltransferase: GLOTRDRAFT_108983.
Betaine aldehyde <=> Betaine. Betaine aldehyde + NAD+ + H2O <=> Betaine + NADH + 2 H+ (R02565, EC 1.2.1.8). Catalysed by aldehyde dehydrogenase family 7 member A1: GLOTRDRAFT_140831.
Betaine aldehyde <=> Betaine. Betaine aldehyde + NADP+ + H2O <=> Betaine + NADPH + 2 H+ (R02566, EC 1.2.1.8). Catalysed by aldehyde dehydrogenase family 7 member A1: GLOTRDRAFT_140831.
Hexadecanoic acid <=> Palmitoyl-CoA. ATP + Hexadecanoic acid + CoA <=> AMP + Palmitoyl-CoA + Diphosphate (R01280, EC 6.2.1.3). Catalysed by long-chain-fatty-acid---CoA ligase: GLOTRDRAFT_108557, GLOTRDRAFT_137130, GLOTRDRAFT_57344, GLOTRDRAFT_60817.
Ubiquinone + NADH + H+ => Ubiquinol + NAD+. Ubiquinone + NADH + H+ + 4 H+ <=> Ubiquinol + NAD+ + 4 H+ (R11945, EC 7.1.1.2). Catalysed by NADH dehydrogenase (ubiquinone) Fe-S protein 1: GLOTRDRAFT_133515; NADH dehydrogenase (ubiquinone) Fe-S protein 2: GLOTRDRAFT_30731; NADH dehydrogenase (ubiquinone) Fe-S protein 3: GLOTRDRAFT_124694; NADH dehydrogenase (ubiquinone) Fe-S protein 7: GLOTRDRAFT_73508; NADH dehydrogenase (ubiquinone) Fe-S protein 8: GLOTRDRAFT_125457; NADH dehydrogenase (ubiquinone) flavoprotein 1: GLOTRDRAFT_100387; NADH dehydrogenase (ubiquinone) flavoprotein 2: GLOTRDRAFT_36438.
Ubiquinone + Succinate <=> Ubiquinol + Fumarate (R13223, EC 1.3.5.1). Catalysed by succinate dehydrogenase (ubiquinone) flavoprotein subunit: GLOTRDRAFT_110265; succinate dehydrogenase (ubiquinone) iron-sulfur subunit: GLOTRDRAFT_133076.
D-Ribose 5-phosphate <=> 5-Phospho-alpha-D-ribose 1-diphosphate. ATP + D-Ribose 5-phosphate <=> AMP + 5-Phospho-alpha-D-ribose 1-diphosphate (R01049, EC 2.7.6.1). Catalysed by ribose-phosphate pyrophosphokinase: GLOTRDRAFT_109052, GLOTRDRAFT_82130.
(Glc)3 (GlcNAc)2 (Man)9 (PP-Dol)1 + Protein asparagine <=> Dolichyl diphosphate + (Glc)3 (GlcNAc)2 (Man)9 (Asn)1. Protein asparagine + G00008 <=> Dolichyl diphosphate + G00009 (R05976, EC 2.4.99.18). Catalysed by dolichyl-diphosphooligosaccharide---protein glycosyltransferase: GLOTRDRAFT_59322; dolichyl-diphosphooligosaccharide---protein glycosyltransferase subunit 1 (ribophorin I): GLOTRDRAFT_33600; dolichyl-diphosphooligosaccharide---protein glycosyltransferase subunit 2 (ribophorin II): GLOTRDRAFT_95854; dolichyl-diphosphooligosaccharide---protein glycosyltransferase subunit DAD1/OST2: GLOTRDRAFT_109726; dolichyl-diphosphooligosaccharide---protein glycosyltransferase subunit 3/6: GLOTRDRAFT_126598; dolichyl-diphosphooligosaccharide---protein glycosyltransferase subunit DDOST/WBP1: GLOTRDRAFT_137319.
ADP + Orthophosphate <=> ATP + H2O. ATP + H2O <=> ADP + Orthophosphate (R00086, EC 3.6.1.5). Catalysed by Golgi apyrase: GLOTRDRAFT_114425.
D-Ribose 5-phosphate + D-Glyceraldehyde 3-phosphate + L-Glutamine <=> Pyridoxal phosphate. D-Ribose 5-phosphate + D-Glyceraldehyde 3-phosphate + L-Glutamine <=> Pyridoxal phosphate + L-Glutamate + 3 H2O + Orthophosphate (R10089, EC 4.3.3.6). Catalysed by pyridoxal 5'-phosphate synthase pdxS subunit: GLOTRDRAFT_114832; pyridoxal 5'-phosphate synthase pdxT subunit: GLOTRDRAFT_56069.
Malonyl-[acyl-carrier protein] + Hexadecanoyl-[acp] <=> 3-Oxostearoyl-[acp]. Hexadecanoyl-[acp] + Malonyl-[acyl-carrier protein] <=> 3-Oxostearoyl-[acp] + Acyl-carrier protein + CO2 (R07762, EC 2.3.1.199). Catalysed by fatty acid elongase 3: GLOTRDRAFT_109058.
3-Oxostearoyl-[acp] <=> (3R)-3-Hydroxyoctadecanoyl-[acyl-carrier protein]. 3-Oxostearoyl-[acp] + NADPH + H+ <=> (3R)-3-Hydroxyoctadecanoyl-[acyl-carrier protein] + NADP+ (R07763, EC 1.1.1.100). Catalysed by 3-oxoacyl-[acyl-carrier protein] reductase: GLOTRDRAFT_117291, GLOTRDRAFT_54115, GLOTRDRAFT_81499.
Octanoic acid <=> [Lipoyl-carrier protein E2]-N6-octanoyl-L-lysine. ATP + Octanoic acid + Lipoyl-carrier protein E2 <=> [Lipoyl-carrier protein E2]-N6-octanoyl-L-lysine + AMP + Diphosphate (R12429, EC 6.3.1.20). Catalysed by lipoate---protein ligase: GLOTRDRAFT_70151.
Hexadecanoic acid <=> Palmitoyl-CoA. Palmitoyl-CoA + H2O <=> CoA + Hexadecanoic acid (R01274, EC 3.1.2.22). Catalysed by palmitoyl-protein thioesterase: GLOTRDRAFT_137570.
Retinol <=> Retinal. Retinol + NAD+ <=> Retinal + NADH + H+ (R02124, EC 1.1.1.1). Catalysed by S-(hydroxymethyl)glutathione dehydrogenase / alcohol dehydrogenase: GLOTRDRAFT_103606; alcohol dehydrogenase, propanol-preferring: GLOTRDRAFT_117647, GLOTRDRAFT_118302, GLOTRDRAFT_128650, GLOTRDRAFT_39408.
CoA <=> Acyl-carrier protein. CoA + Apo-[acyl-carrier protein] <=> Adenosine 3',5'-bisphosphate + Acyl-carrier protein (R01625, EC 2.7.8.7, 2.7.8.-). Catalysed by holo-[acyl-carrier protein] synthase: GLOTRDRAFT_33029; 4'-phosphopantetheinyl transferase: GLOTRDRAFT_55648, GLOTRDRAFT_76224.
Malonyl-CoA <=> Very-long-chain 3-oxoacyl-CoA. Very-long-chain acyl-CoA + Malonyl-CoA <=> Very-long-chain 3-oxoacyl-CoA + CO2 + CoA (R10825, EC 2.3.1.199). Catalysed by fatty acid elongase 3: GLOTRDRAFT_109058.
Acetoacetyl-CoA <=> Acetoacetate. Succinyl-CoA + Acetoacetate <=> Succinate + Acetoacetyl-CoA (R00410, EC 2.8.3.5). Catalysed by 3-oxoacid CoA-transferase: GLOTRDRAFT_120125, GLOTRDRAFT_72721.
Acetoacetyl-CoA <=> Acetoacetate. ATP + Acetoacetate + CoA <=> AMP + Diphosphate + Acetoacetyl-CoA (R01357, EC 6.2.1.16). Catalysed by acetoacetyl-CoA synthetase: GLOTRDRAFT_113994, GLOTRDRAFT_115055.
Acetoacetyl-CoA <=> (S)-3-Hydroxybutanoyl-CoA. (S)-3-Hydroxybutanoyl-CoA + NADP+ <=> Acetoacetyl-CoA + NADPH + H+ (R01976, EC 1.1.1.157). Catalysed by 3-hydroxybutyryl-CoA dehydrogenase: GLOTRDRAFT_76695.
Episterol <=> 5,7,24(28)-Ergostatrienol. Episterol + 2 Ferrocytochrome b5 + Oxygen + 2 H+ <=> 5,7,24(28)-Ergostatrienol + 2 Ferricytochrome b5 + 2 H2O (R07505). Catalysed by Delta7-sterol 5-desaturase: GLOTRDRAFT_101052.
Carnosine <=> beta-Alanyl-N(pi)-methyl-L-histidine. S-Adenosyl-L-methionine + Carnosine <=> S-Adenosyl-L-homocysteine + beta-Alanyl-N(pi)-methyl-L-histidine (R02144, EC 2.1.1.22). Catalysed by carnosine N-methyltransferase: GLOTRDRAFT_112601.
3-Oxopropanoate <=> beta-Alanine. beta-Alanine + 2-Oxoglutarate <=> 3-Oxopropanoate + L-Glutamate (R00908, EC 2.6.1.19). Catalysed by 4-aminobutyrate aminotransferase: GLOTRDRAFT_37980.
Propanoyl-CoA <=> 2-Methylacetoacetyl-CoA. Propanoyl-CoA + Acetyl-CoA <=> CoA + 2-Methylacetoacetyl-CoA (R00927, EC 2.3.1.16). Catalysed by acetyl-CoA acyltransferase 1: GLOTRDRAFT_102492, GLOTRDRAFT_108985, GLOTRDRAFT_115882.
Propanoyl-CoA <=> Enzyme N6-(S-propyldihydrolipoyl)lysine. Propanoyl-CoA + Enzyme N6-(dihydrolipoyl)lysine <=> CoA + Enzyme N6-(S-propyldihydrolipoyl)lysine (R10998, EC 2.3.1.168). Catalysed by 2-oxoisovalerate dehydrogenase E2 component (dihydrolipoyl transacylase): GLOTRDRAFT_119155.
L-Glutamate <=> L-Glutamine. L-Glutamine + H2O <=> L-Glutamate + Ammonia (R00256, EC 6.3.5.5). Catalysed by carbamoyl-phosphate synthase large subunit: GLOTRDRAFT_76371; carbamoyl-phosphate synthase small subunit: GLOTRDRAFT_110530; carbamoyl-phosphate synthase / aspartate carbamoyltransferase: GLOTRDRAFT_63880.
2-Oxoglutaramate <=> 2-Oxoglutarate. 2-Oxoglutaramate + H2O <=> 2-Oxoglutarate + Ammonia (R00269, EC 3.5.1.3). Catalysed by omega-amidase: GLOTRDRAFT_72978.
2-Oxoglutarate <=> L-Glutamate. 2 L-Glutamate + NAD+ <=> L-Glutamine + 2-Oxoglutarate + NADH + H+ (R00093, EC 1.4.1.14). Catalysed by glutamate synthase (NADH): GLOTRDRAFT_137109.
L-Glutamate <=> (S)-1-Pyrroline-5-carboxylate. (S)-1-Pyrroline-5-carboxylate + NAD+ + 2 H2O <=> L-Glutamate + NADH + H+ (R00707, EC 1.2.1.88). Catalysed by 1-pyrroline-5-carboxylate dehydrogenase: GLOTRDRAFT_113780.
2-Oxoglutarate <=> L-Glutamate. L-Glutamate + NAD+ + H2O <=> 2-Oxoglutarate + Ammonia + NADH + H+ (R00243, EC 1.4.1.2). Catalysed by glutamate dehydrogenase: GLOTRDRAFT_77548.
Glycine + 2-Oxoglutarate <=> Glyoxylate + L-Glutamate. Glycine + H2O + Oxygen <=> Glyoxylate + Ammonia + Hydrogen peroxide (R00366, EC 1.4.3.3). Catalysed by D-amino-acid oxidase: GLOTRDRAFT_122190, GLOTRDRAFT_140139, GLOTRDRAFT_67555.
Glyoxylate <=> Glycolate. Glycolate + NADP+ <=> Glyoxylate + NADPH + H+ (R00465, EC 1.1.1.79). Catalysed by glyoxylate/hydroxypyruvate reductase: GLOTRDRAFT_106988.
Glyoxylate <=> (4R)-4-Hydroxy-2-oxoglutarate. (4R)-4-Hydroxy-2-oxoglutarate <=> Pyruvate + Glyoxylate (R00471, EC 4.1.3.16). Catalysed by 4-hydroxy-2-oxoglutarate aldolase: GLOTRDRAFT_116882.
(4R)-4-Hydroxy-2-oxoglutarate <=> L-erythro-4-Hydroxyglutamate. L-erythro-4-Hydroxyglutamate + 2-Oxoglutarate <=> (4R)-4-Hydroxy-2-oxoglutarate + L-Glutamate (R05052, EC 2.6.1.1). Catalysed by aspartate aminotransferase, cytoplasmic: GLOTRDRAFT_72380; aspartate aminotransferase, mitochondrial: GLOTRDRAFT_53242.
L-erythro-4-Hydroxyglutamate <=> L-1-Pyrroline-3-hydroxy-5-carboxylate. L-1-Pyrroline-3-hydroxy-5-carboxylate + NAD+ + 2 H2O <=> L-erythro-4-Hydroxyglutamate + NADH + H+ (R04444, EC 1.2.1.88). Catalysed by 1-pyrroline-5-carboxylate dehydrogenase: GLOTRDRAFT_113780.
L-erythro-4-Hydroxyglutamate <=> L-1-Pyrroline-3-hydroxy-5-carboxylate. L-1-Pyrroline-3-hydroxy-5-carboxylate + NADP+ + 2 H2O <=> L-erythro-4-Hydroxyglutamate + NADPH + H+ (R04445, EC 1.2.1.88). Catalysed by 1-pyrroline-5-carboxylate dehydrogenase: GLOTRDRAFT_113780.
L-erythro-4-Hydroxyglutamate <=> L-4-Hydroxyglutamate semialdehyde. L-erythro-4-Hydroxyglutamate + NADH + H+ <=> L-4-Hydroxyglutamate semialdehyde + NAD+ + H2O (R05051, EC 1.2.1.88). Catalysed by 1-pyrroline-5-carboxylate dehydrogenase: GLOTRDRAFT_113780.
L-Serine + Glyoxylate <=> Glycine + Hydroxypyruvate. L-Serine + Pyruvate <=> Hydroxypyruvate + L-Alanine (R00585, EC 2.6.1.51). Catalysed by alanine-glyoxylate transaminase / serine-glyoxylate transaminase / serine-pyruvate transaminase: GLOTRDRAFT_59622.
Pyridoxine <=> Pyridoxine phosphate. ATP + Pyridoxine <=> ADP + Pyridoxine phosphate (R01909, EC 2.7.1.35). Catalysed by pyridoxine kinase: GLOTRDRAFT_115542.
Pyridoxine <=> Pyridoxine phosphate. Pyridoxine + Orthophosphate <=> Pyridoxine phosphate + H2O (R01911, EC 3.1.3.74). Catalysed by pyridoxal phosphate phosphatase PHOSPHO2: GLOTRDRAFT_58585.
Glycine <=> L-Threonine. L-Threonine <=> Glycine + Acetaldehyde (R00751, EC 4.1.2.48). Catalysed by threonine aldolase: GLOTRDRAFT_32903.
Pyruvate <=> (S)-Lactate. (S)-Lactate + 2 Ferricytochrome c <=> Pyruvate + 2 Ferrocytochrome c + 2 H+ (R00196, EC 1.1.2.3). Catalysed by L-lactate dehydrogenase (cytochrome): GLOTRDRAFT_31249, GLOTRDRAFT_54623, GLOTRDRAFT_61065.
(S)-Lactate <=> Acetate. (S)-Lactate + Oxygen <=> Acetate + CO2 + H2O (R00319, EC 1.13.12.4). Catalysed by lactate 2-monooxygenase: GLOTRDRAFT_121815, GLOTRDRAFT_139316.
Acetate <=> Acetyl adenylate. ATP + Acetate <=> Diphosphate + Acetyl adenylate (R00316, EC 6.2.1.1). Catalysed by acetyl-CoA synthetase: GLOTRDRAFT_101671.
Acetyl adenylate <=> Acetyl-CoA. Acetyl adenylate + CoA <=> AMP + Acetyl-CoA (R00236, EC 6.2.1.1). Catalysed by acetyl-CoA synthetase: GLOTRDRAFT_101671.
Acetaldehyde <=> Acetate. Acetaldehyde + NAD+ + H2O <=> Acetate + NADH + H+ (R00710, EC 1.2.1.3). Catalysed by aldehyde dehydrogenase (NAD+): GLOTRDRAFT_110937, GLOTRDRAFT_113711, GLOTRDRAFT_140721, GLOTRDRAFT_141115, GLOTRDRAFT_70580, GLOTRDRAFT_81351; aldehyde dehydrogenase family 7 member A1: GLOTRDRAFT_140831.
Pyruvate <=> (R)-Lactate. (R)-Lactate + 2 Ferricytochrome c <=> Pyruvate + 2 Ferrocytochrome c + 2 H+ (R00197, EC 1.1.2.4). Catalysed by D-lactate dehydrogenase (cytochrome): GLOTRDRAFT_103017, GLOTRDRAFT_126740, GLOTRDRAFT_82265.
Acetyl phosphate <=> Acetate. Acetyl phosphate + H2O <=> Acetate + Orthophosphate (R00317, EC 3.6.1.7). Catalysed by acylphosphatase: GLOTRDRAFT_127490.

The pathway described above: Metabolic pathways - Gloeophyllum trabeum
KEGG pathway gtr01100
